KBase model GCF_000091565.1: Transport, Outer Membrane Porin
Organism: Erwinia amylovora CFBP1430
3 reactions and 6 genes.
The model file names no subsystems; reactions are grouped by the subsystem or pathway that their identifiers have in BiGG, VMH, KEGG or MetaCyc, so a group may be only a fragment of its pathway.

1. NMN permease (rxn10181_c0)
   Nicotinamide ribonucleotide [extracellular space] <-> Nicotinamide ribonucleotide [cytosol]
   Genes: EAMY_RS22990

2. FE3t4 (rxn05292_c0)
   fe3 [extracellular space] -> fe3 [cytosol]
   Genes: EAMY_RS27125 and EAMY_RS27120

3. Potassium uptake (rxn05206_c0), EC 1.A.1.-.-
   K+ [extracellular space] <-> K+ [cytosol]
   Genes: EAMY_RS23210 and EAMY_RS31915 and EAMY_RS23370

Genes: EAMY_RS22990, EAMY_RS27125, EAMY_RS27120, EAMY_RS23210, EAMY_RS31915, EAMY_RS23370